Organism: Francisella tularensis subsp. tularensis FSC198
Category: Metabolite Pathway / Metabolic
Propagated by homology from SMP0653543

Description
The metabolism of 1-Acyl-sn-glycero-3-phosphoethanolamine compounds represents a tightly coordinated sequence of biosynthetic and degradative processes that connect lipid metabolism with central carbon pathways such as glycolysis. The pathway typically begins with the formation of glycerol 3-phosphate, generated through the NADPH-dependent reduction of dihydroxyacetone phosphate (DHAP) by glycerol-3-phosphate dehydrogenase, linking the lipid pathway to glycolytic intermediates. This glycerol 3-phosphate then serves as a foundational scaffold for phospholipid biosynthesis. In the first acylation step, glycerol-3-phosphate acyltransferase transfers an acyl group from a corresponding acyl-CoA (such as lauroyl-, myristoyl-, or palmitoyl-CoA) to the sn-1 position, producing a lysophosphatidic acid (LysoPA) species. A second acyl chain, typically unsaturated, is added at the sn-2 position by 1-acylglycerol-3-phosphate O-acyltransferase, forming a fully acylated phosphatidic acid (PA). This PA is then activated by CDP-diglyceride synthetase using cytidine triphosphate (CTP) to yield CDP-diacylglycerol (CDP-DG), a key intermediate in the biosynthesis of phospholipids. Through the action of phosphatidylserine synthase, L-serine is incorporated to form phosphatidylserine (PS), which is subsequently decarboxylated by phosphatidylserine decarboxylase to produce phosphatidylethanolamine (PE). This PE can then undergo N-acylation of its ethanolamine headgroup, catalyzed by phospholipase A1, which transfers an additional acyl group (often saturated) from an acyl-CoA to form 1-Acyl-sn-glycero-3-phosphoethanolamine (N-acyl-PE). At this point, the N-acyl-PE molecule may function as a membrane-associated signaling or structural lipid. However, it can also be routed back into central metabolism. Glycerophosphoryl diester phosphodiesterase hydrolyzes the compound to yield 1-acyl-sn-glycerol 3-phosphate, ethanolamine, and a proton. The liberated ethanolamine is further catabolized by ethanolamine ammonia-lyase, which converts it into acetaldehyde and ammonia. Acetaldehyde is then oxidized by acetaldehyde dehydrogenase in the presence of NAD⁺ and Coenzyme A to form acetyl-CoA, a core metabolic intermediate that feeds directly into the TCA cycle or glycolysis via the acetyl-CoA.

Pathway: 2-Acyl-sn-glycero-3-phosphoglycerol (N-C18:1) metabolism (SMP0708885)